Thiamine metabolism - Bifidobacterium animalis subsp. lactis BLC1
KEGG pathway bbc00730
Organism: Bifidobacterium animalis subsp. lactis BLC1 (Prokaryotes > Bacteria > Actinomycetota > Bifidobacterium)
Derived from the reference map by orthology, which does not show that the pathway is active here.
Class: Metabolism > Metabolism of cofactors and vitamins

Thiamine salvage pathway, HMP/HET => TMP (module M00899, complete in this genome):
1. 5-(2-Hydroxyethyl)-4-methylthiazole => 4-Methyl-5-(2-phosphooxyethyl)thiazole. ATP + 5-(2-Hydroxyethyl)-4-methylthiazole <=> ADP + 4-Methyl-5-(2-phosphooxyethyl)thiazole (R04448, EC 2.7.1.50). Catalysed by hydroxyethylthiazole kinase: BLC1_1198.
2. New starting compound: 4-Amino-5-hydroxymethyl-2-methylpyrimidine => 4-Amino-2-methyl-5-(phosphooxymethyl)pyrimidine. ATP + 4-Amino-5-hydroxymethyl-2-methylpyrimidine <=> ADP + 4-Amino-2-methyl-5-(phosphooxymethyl)pyrimidine (R03471, EC 2.7.1.49). Catalysed by hydroxymethylpyrimidine kinase / phosphomethylpyrimidine kinase / thiamine-phosphate diphosphorylase: BLC1_1199.
3. 4-Amino-2-methyl-5-(phosphooxymethyl)pyrimidine => 4-Amino-5-hydroxymethyl-2-methylpyrimidine diphosphate. ATP + 4-Amino-2-methyl-5-(phosphooxymethyl)pyrimidine <=> ADP + 4-Amino-5-hydroxymethyl-2-methylpyrimidine diphosphate (R04509, EC 2.7.4.7). Catalysed by hydroxymethylpyrimidine kinase / phosphomethylpyrimidine kinase / thiamine-phosphate diphosphorylase: BLC1_1199.
4. 4-Amino-5-hydroxymethyl-2-methylpyrimidine diphosphate + 4-Methyl-5-(2-phosphooxyethyl)thiazole => Thiamin monophosphate. 4-Amino-5-hydroxymethyl-2-methylpyrimidine diphosphate + 4-Methyl-5-(2-phosphooxyethyl)thiazole <=> Diphosphate + Thiamin monophosphate (R03223, EC 2.5.1.3). Catalysed by hydroxymethylpyrimidine kinase / phosphomethylpyrimidine kinase / thiamine-phosphate diphosphorylase: BLC1_1199.

Further reactions:
  4-Amino-5-hydroxymethyl-2-methylpyrimidine diphosphate + 2-(2-Carboxy-4-methylthiazol-5-yl)ethyl phosphate => Thiamin monophosphate. 4-Amino-5-hydroxymethyl-2-methylpyrimidine diphosphate + 2-(2-Carboxy-4-methylthiazol-5-yl)ethyl phosphate <=> Thiamin monophosphate + Diphosphate + CO2 (R10712, EC 2.5.1.3). Catalysed by hydroxymethylpyrimidine kinase / phosphomethylpyrimidine kinase / thiamine-phosphate diphosphorylase: BLC1_1199.
  Thiamine => Thiamin diphosphate. ATP + Thiamine <=> AMP + Thiamin diphosphate (R00619, EC 2.7.6.2). Catalysed by thiamine pyrophosphokinase: BLC1_1121.
  Thiamin diphosphate => Thiamin triphosphate. Thiamin diphosphate + ADP <=> Thiamin triphosphate + AMP (R11319, EC 2.7.4.3). Catalysed by adenylate kinase: BLC1_0385.
  Thiamine => 4-Amino-5-hydroxymethyl-2-methylpyrimidine + 5-(2-Hydroxyethyl)-4-methylthiazole. Thiamine + H2O <=> 4-Amino-5-hydroxymethyl-2-methylpyrimidine + 5-(2-Hydroxyethyl)-4-methylthiazole + H+ (R02133, EC 3.5.99.2). Catalysed by thiaminase (transcriptional activator TenA): BLC1_0658.
  4-Amino-5-aminomethyl-2-methylpyrimidine => 4-Amino-5-hydroxymethyl-2-methylpyrimidine. 4-Amino-5-aminomethyl-2-methylpyrimidine + H2O <=> 4-Amino-5-hydroxymethyl-2-methylpyrimidine + Ammonia (R09993, EC 3.5.99.2). Catalysed by thiaminase (transcriptional activator TenA): BLC1_0658.
  D-Glyceraldehyde 3-phosphate + Pyruvate => 1-Deoxy-D-xylulose 5-phosphate. Pyruvate + D-Glyceraldehyde 3-phosphate <=> 1-Deoxy-D-xylulose 5-phosphate + CO2 (R05636, EC 2.2.1.7). Catalysed by 1-deoxy-D-xylulose-5-phosphate synthase: BLC1_0564.

Modules complete in this genome:
  Thiamine salvage pathway, HMP/HET => TMP (M00899)
